Nicotinate and nicotinamide metabolism in Streptococcus suis (strain BM407)
Subsystem of Path2Models BMID000000141433, a genome-scale metabolic model of Streptococcus suis (strain BM407). It holds 20 reactions and 18 genes.
The model assigns no subsystems; reactions are grouped by the KEGG pathway of their KEGG reaction, so a group may be only a fragment of its pathway. Arrows are two-way because the pipeline did not curate directions.

1. L-aspartate:oxygen oxidoreductase (MNXR55085_i), EC 1.4.3.16
   H(+) + hydrogen peroxide + Iminoaspartate <-> dioxygen + L-aspartate(1-)  (intracellular)
   Genes: MetaCyc_GJD0_2084_MONOMER

2. glycerone phosphate:iminosuccinate alkyltransferase (cyclizing) (MNXR55871_i), EC 2.5.1.72
   Iminoaspartate + glycerone phosphate <-> 2 H2O + quinolinate(2-) + phosphate  (intracellular)

3. Nicotinate-nucleotide:pyrophosphate phosphoribosyltransferase (carboxylating) (MNXR55770_i), EC 2.4.2.19
   2 H(+) + 5-phosphoribosyl diphosphate + quinolinate(2-) <-> diphosphate(3-) + CO(2) + nicotinate beta-D-ribonucleotide  (intracellular)

4. Nicotinate D-ribonucleotide phosphohydrolase (MNXR3870_i), EC 3.1.3.5
   nicotinate beta-D-ribonucleotide + H2O <-> beta-D-ribosylnicotinate + phosphate  (intracellular)
   Genes: SSUBM407_RS07470 [SSUBM407_1432]

5. Nicotinate D-ribonucleoside:orthophosphate ribosyltransferase (MNXR3856_i), EC 2.4.2.1
   H(+) + nicotinate + alpha-D-ribose 1-phosphate(2-) <-> beta-D-ribosylnicotinate + phosphate  (intracellular)
   Genes: deoD [SSUBM407_1343] or SSUBM407_RS07030 [SSUBM407_1344]

6. ATP:nicotinamide-nucleotide adenylyltransferase (MNXR3836_i), EC 2.7.7.1, 2.7.7.18
   H(+) + nicotinate beta-D-ribonucleotide + ATP <-> diphosphate(3-) + deamido-NAD(2-)  (intracellular)
   Genes: SSUBM407_RS01800 [SSUBM407_0327] or MetaCyc_GJD0_371_MONOMER

7. deamido-NAD+:ammonia ligase (AMP-forming) (MNXR3769_i), EC 6.3.1.5, 6.3.5.1
   H(+) + diphosphate(3-) + AMP + NAD(+) <-> NH4(+) + ATP + deamido-NAD(2-)  (intracellular)
   Genes: nadE [SSUBM407_1560] or MetaCyc_GJD0_1637_MONOMER

8. Deamido-NAD+:L-glutamine amido-ligase (AMP-forming) (MNXR33034_i), EC 6.3.1.5, 6.3.5.1
   H2O + ATP + deamido-NAD(2-) + L-glutamine zwitterion <-> H(+) + diphosphate(3-) + AMP + NAD(+) + L-glutamate  (intracellular)
   Genes: nadE [SSUBM407_1560] or MetaCyc_GJD0_1637_MONOMER

9. ATP:nicotinamide-nucleotide adenylyltransferase (MNXR3827_i), EC 2.7.7.1, 2.7.7.18
   H(+) + ATP + beta-nicotinamide D-ribonucleotide <-> diphosphate(3-) + NAD(+)  (intracellular)
   Genes: SSUBM407_RS01800 [SSUBM407_0327]

10. ATP:NAD+ 2'-phosphotransferase (MNXR3759_i), EC 2.7.1.23
   H(+) + NADP(+) + ADP <-> ATP + NAD(+)  (intracellular)
   Genes: SSUBM407_RS04595 [SSUBM407_0866] or MetaCyc_GJD0_928_MONOMER

11. NADPH:NAD+ oxidoreductase (MNXR3771_i), EC 1.6.1.1, 1.6.1.2
   NADPH + NAD(+) <-> NADH(2-) + NADP(+)  (intracellular)
   Genes: SSUBM407_RS04595 [SSUBM407_0866]

12. NADP+ 2'-phosphohydrolase (MNXR3767_i), EC 3.1.3.-
   H2O + NADP(+) <-> NAD(+) + phosphate  (intracellular)

13. NAD nucleosidase, mitochondrial (MNXR3760_i), EC 3.2.2.5, 3.2.2.6, 3.5.1.-
   H2O + NAD(+) <-> H(+) + nicotinamide + ADP-D-ribose  (intracellular)

14. N-Ribosylnicotinamide:orthophosphate ribosyltransferase (MNXR4360_i), EC 2.4.2.1
   H(+) + nicotinamide + alpha-D-ribose 1-phosphate(2-) <-> beta-nicotinamide D-riboside + phosphate  (intracellular)
   Genes: deoD [SSUBM407_1343] or SSUBM407_RS07030 [SSUBM407_1344]

15. Nicotinamide ribonucleotide phosphohydrolase (MNXR15016_i), EC 3.1.3.5
   H2O + beta-nicotinamide D-ribonucleotide <-> beta-nicotinamide D-riboside + phosphate  (intracellular)
   Genes: SSUBM407_RS07470 [SSUBM407_1432] or MetaCyc_GJD0_980_MONOMER or MetaCyc_GJD0_1477_MONOMER

16. Nicotinamide D-ribonucleotide phosphoribohydrolase (MNXR55768_i), EC 3.2.2.14
   H2O + beta-nicotinamide D-ribonucleotide <-> H(+) + nicotinamide + D-ribose 5-phosphate  (intracellular)

17. Nicotinamide amidohydrolase (MNXR3835_i), EC 3.5.1.19
   H2O + nicotinamide <-> NH4(+) + nicotinate  (intracellular)
   Genes: MetaCyc_GJD0_39_MONOMER or MetaCyc_GJD0_311_MONOMER or MetaCyc_GJD0_2007_MONOMER

18. Nicotinate D-ribonucleotide:diphosphate phosphoribosyltransferase (MNXR55749_i), EC 2.4.2.11
   H(+) + nicotinate + 5-phosphoribosyl diphosphate <-> diphosphate(3-) + nicotinate beta-D-ribonucleotide  (intracellular)
   Genes: SSUBM407_RS08095 [SSUBM407_1559] or MetaCyc_GJD0_1636_MONOMER

19. Nicotinamide-D-ribonucleotide amidohydrolase (MNXR3828_i), EC 3.5.1.42
   H2O + beta-nicotinamide D-ribonucleotide <-> NH4(+) + nicotinate beta-D-ribonucleotide  (intracellular)

20. NAD+ phosphohydrolase (MNXR3745_i), EC 3.6.1.22, 3.6.1.9, 6.5.1.2
   H2O + NAD(+) <-> 2 H(+) + AMP + beta-nicotinamide D-ribonucleotide  (intracellular)
   Genes: MetaCyc_GJD0_2051_MONOMER

Genes: SSUBM407_RS07470, deoD, SSUBM407_RS07030, SSUBM407_RS01800, MetaCyc_GJD0_371_MONOMER, nadE, MetaCyc_GJD0_1637_MONOMER, SSUBM407_RS08095, MetaCyc_GJD0_1636_MONOMER, MetaCyc_GJD0_980_MONOMER, MetaCyc_GJD0_1477_MONOMER, SSUBM407_RS04595, MetaCyc_GJD0_928_MONOMER, MetaCyc_GJD0_2051_MONOMER, MetaCyc_GJD0_39_MONOMER, MetaCyc_GJD0_311_MONOMER, MetaCyc_GJD0_2007_MONOMER, MetaCyc_GJD0_2084_MONOMER